Fatty Acid Metabolism in an organism or community that the file does not name
Subsystem of SRR9220420.asm1 (Gibbons-Lab/2021_microbiome_course_data), a genome-scale metabolic model of an organism or community that the file does not name. It holds 12 reactions and 3 genes.
The model file names no subsystems; reactions are grouped by the subsystem or pathway that their identifiers have in BiGG, VMH, KEGG or MetaCyc, so a group may be only a fragment of its pathway.

- 2 trans 4 cis decadienoyl CoA + H+ + NADPH → Trans-Dec-2-enoyl-CoA + NADP+ in the cytosol. 2 4 dienoyl CoA reductase, encoded by k141_41_32.
- ATP + 9 CoA + 7 FAD + 8 H2O + 8 NAD+ + Octadecenoate (n-C18:1) → 9 Acetyl-CoA + AMP + 7 FADH2 + 8 H+ + 8 NADH + Diphosphate in the cytosol. FAO10, no gene assigned.
- Acetyl-CoA + 8 H+ + 3 Malonyl CoA + 6 NADPH → 3 CO2 + 4 CoA + 2 H2O + 6 NADP+ + Octanoate (n-C8:0) in the cytosol. Fatty acid synthase  n C80   lumped reaction (EC 2.3.1.85), encoded by k141_52_19.
- 3 H+ + Malonyl CoA + 2 NADPH + Octanoate (n-C8:0) → CO2 + CoA + Decanoate (n-C10:0) + H2O + 2 NADP+ in the cytosol. Fatty acid synthase  n C100 (EC 2.3.1.85), encoded by k141_52_19.
- Decanoate (n-C10:0) + 3 H+ + Malonyl CoA + 2 NADPH → CO2 + CoA + Dodecanoate (n-C12:0) + H2O + 2 NADP+ in the cytosol. Fatty acid synthase  n C120 (EC 2.3.1.85), encoded by k141_52_19.
- Dodecanoate (n-C12:0) + 3 H+ + Malonyl CoA + 2 NADPH → CO2 + CoA + H2O + 2 NADP+ + Tetradecanoate (n-C14:0) in the cytosol. Fatty acid synthase  n C140 (EC 2.3.1.85), encoded by k141_20_42 or k141_52_19.
- 3 H+ + Malonyl CoA + 2 NADPH + Tetradecanoate (n-C14:0) → CO2 + CoA + H2O + Hexadecanoate (n-C16:0) + 2 NADP+ in the cytosol. Fatty acid synthase  n C160 (EC 2.3.1.85), encoded by k141_52_19.
- 3 H+ + Hexadecanoate (n-C16:0) + Malonyl CoA + 2 NADPH → CO2 + CoA + H2O + 2 NADP+ + Octadecanoate (n-C18:0) in the cytosol. Fatty acid synthase  n C180 (EC 2.3.1.85), encoded by k141_52_19.
- ATP + 9 CoA + 8 FAD + 8 H2O + 8 NAD+ + Octadecanoate (n-C18:0) → 9 Acetyl-CoA + AMP + 8 FADH2 + 8 H+ + 8 NADH + Diphosphate in the cytosol. Fatty acid oxidation (octadecanoate), no gene assigned.
- 4 H+ + Hexadecanoate (n-C16:0) + Malonyl CoA + 3 NADPH + O2 → CO2 + CoA + 3 H2O + 3 NADP+ + Octadecenoate (n-C18:1) in the cytosol. Fatty acid synthase  n C181, encoded by k141_52_19.
- 4 H+ + Malonyl CoA + 3 NADPH + O2 + Tetradecanoate (n-C14:0) → CO2 + CoA + 3 H2O + Hexadecenoate (n-C16:1) + 3 NADP+ in the cytosol. Fatty acid synthase  n C161, encoded by k141_52_19.
- ATP + 8 CoA + 6 FAD + 7 H2O + Hexadecenoate (n-C16:1) + 7 NAD+ → 8 Acetyl-CoA + AMP + 6 FADH2 + 7 H+ + 7 NADH + Diphosphate in the cytosol. FAO11, no gene assigned.

Genes: k141_41_32, k141_52_19, k141_20_42